One subsystem of SRR9206387.asm1 (Gibbons-Lab/2021_microbiome_course_data), a genome-scale metabolic model of an organism or community that the file does not name: 120 reactions and 100 genes.
The model file names no subsystems; reactions are grouped by the subsystem or pathway that their identifiers have in BiGG, VMH, KEGG or MetaCyc, so a group may be only a fragment of its pathway.

reaction | equation | compartment | EC | gene rule | PMID
S-Propane-1,2-diol facilitated transport | (S)-Propane-1,2-diol [extracellular space] <-> (S)-Propane-1,2-diol [cytosol] | several | - | k141_77_134 | -
Lacaldehyde reductase (S-propane-1,2-diol forming) | H+ + L-Lactaldehyde + Nicotinamide adenine dinucleotide - reduced <-> (S)-Propane-1,2-diol + Nicotinamide adenine dinucleotide | cytosol | 1.1.1.77 | k141_58_117 or k141_70_79 | -
1,3-propanediol dehydrogenase | 3-Hydroxypropanal + H+ + Nicotinamide adenine dinucleotide phosphate - reduced <-> 1,3-Propanediol + Nicotinamide adenine dinucleotide phosphate | cytosol | - | k141_48_166 | -
2-dehydro-D-gluconate reductase (NADH) | 2-Dehydro-D-gluconate + H+ + Nicotinamide adenine dinucleotide - reduced -> D-Gluconate + Nicotinamide adenine dinucleotide | cytosol | - | k141_67_93 | -
5-keto-D-gluconate 5-reductase | D-Gluconate + Nicotinamide adenine dinucleotide <-> 5-Dehydro-D-gluconate + H+ + Nicotinamide adenine dinucleotide - reduced | cytosol | - | k141_27_6 | -
5-dehydro-D-gluconate reductase | 5-Dehydro-D-gluconate + H+ + Nicotinamide adenine dinucleotide phosphate - reduced -> D-Gluconate + Nicotinamide adenine dinucleotide phosphate | cytosol | 1.1.1.69 | k141_27_6 | -
Gluconokinase | ATP + D-Gluconate -> 6-Phospho-D-gluconate + ADP + H+ | cytosol | 2.7.1.12 | k141_58_102 | -
L-idonate 5-dehydrogenase | 5-Dehydro-D-gluconate + H+ + Nicotinamide adenine dinucleotide - reduced <-> L-Idonate + Nicotinamide adenine dinucleotide | cytosol | 1.1.1.264, 1.1.1.366 | - | -
2-dehydro-D-gluconate reductase (NADPH) | 2-Dehydro-D-gluconate + H+ + Nicotinamide adenine dinucleotide phosphate - reduced -> D-Gluconate + Nicotinamide adenine dinucleotide phosphate | cytosol | 1.1.1.215 | k141_67_93 | -
Alpha-amylase | 1,4-alpha-D-glucan -> Maltohexaose | cytosol | - | k141_26_180 | -
Amylomaltase (maltohexaose) | Maltose + Maltohexaose -> D-Glucose + Maltoheptaose | cytosol | 2.4.1.25 | k141_72_392 | -
Xylose isomerase | D-Glucose <-> D-Fructose | cytosol | 5.3.1.5 | k141_65_24 | -
Hexokinase (D-fructose:ATP) | ATP + D-Fructose -> ADP + D-Fructose 6-phosphate + H+ | cytosol | 2.7.1.1, 2.7.1.4 | k141_19_2 or k141_21_76 or k141_26_305 | -
D-fructose 6-phosphate phosphatase | D-Fructose 6-phosphate + H2O -> D-Fructose + Phosphate | cytosol | - | k141_58_69 or k141_70_57 | -
Mannose-6-phosphate isomerase | D-Mannose 6-phosphate <-> D-Fructose 6-phosphate | cytosol | 5.3.1.8 | k141_21_24 or k141_48_92 or k141_78_82 | -
Maltodextrin glucosidase (maltoheptaose) | H2O + Maltoheptaose -> D-Glucose + Maltohexaose | cytosol | 3.2.1.20 | k141_26_180 or k141_77_56 | -
Maltodextrin glucosidase (maltohexaose) | H2O + Maltohexaose -> D-Glucose + Maltopentaose | cytosol | 3.2.1.20 | k141_26_180 or k141_77_56 | -
Amylomaltase (maltopentaose) | Maltose + Maltopentaose -> D-Glucose + Maltohexaose | cytosol | 2.4.1.25 | k141_72_392 | -
Maltodextrin phosphorylase (maltohexaose) | Maltohexaose + Phosphate <-> D-Glucose 1-phosphate + Maltopentaose | cytosol | 2.4.1.1 | k141_48_235 | -
Maltodextrin phosphorylase (maltopentaose) | Maltopentaose + Phosphate <-> D-Glucose 1-phosphate + Maltotetraose | cytosol | 2.4.1.1 | k141_48_235 | -
Maltodextrin phosphorylase (maltoheptaose) | Maltoheptaose + Phosphate <-> D-Glucose 1-phosphate + Maltohexaose | cytosol | 2.4.1.1 | k141_48_235 | -
Phosphoglucomutase | D-Glucose 1-phosphate <-> D-Glucose 6-phosphate | cytosol | 5.4.2.2, 5.4.2.5, 5.4.2.8 | k141_37_12 or k141_58_142 or k141_67_112 or k141_72_362 or k141_85_48 | -
UDPglucose--hexose-1-phosphate uridylyltransferase | Alpha-D-Galactose 1-phosphate + UDPglucose <-> D-Glucose 1-phosphate + UDPgalactose | cytosol | 2.7.7.12 | - | -
UDPglucose 4-epimerase | UDPglucose <-> UDPgalactose | cytosol | 5.1.3.2 | k141_35_5 or k141_48_101 or k141_57_123 or k141_66_83 or k141_77_85 or k141_78_34 | -
Amylomaltase (maltotetraose) | Maltose + Maltotetraose -> D-Glucose + Maltopentaose | cytosol | 2.4.1.25 | k141_72_392 | -
Maltodextrin glucosidase (maltopentaose) | H2O + Maltopentaose -> D-Glucose + Maltotetraose | cytosol | 3.2.1.20, 3.2.1.74 | k141_26_180 or k141_77_56 | -
Maltodextrin glucosidase (maltotetraose) | H2O + Maltotetraose -> D-Glucose + Maltotriose | cytosol | - | k141_26_180 or k141_77_56 | -
Amylomaltase (maltotriose) | Maltose + Maltotriose -> D-Glucose + Maltotetraose | cytosol | 2.4.1.25 | k141_72_392 | -
Maltodextrin glucosidase (maltotriose) | H2O + Maltotriose -> D-Glucose + Maltose | cytosol | 3.2.1.20 | k141_26_180 or k141_77_56 | -
Maltose trehalose isomerase | Trehalose <-> Maltose | cytosol | 5.4.99.16 | k141_26_232 | -
Alpha-amylase (periplasm) | 1,4-alpha-D-glucan -> Maltohexaose | periplasm | - | k141_26_265 | -
N-acetylmuramate 6-phosphate hydrolase | N-acetylmuramate 6-phosphate + H2O -> N-Acetyl-D-glucosamine 6-phosphate + D-Lactate | cytosol | 4.2.1.126 | k141_58_272 | -
N-acetylglucosamine-6-phosphate deacetylase | N-Acetyl-D-glucosamine 6-phosphate + H2O -> Acetate + D-Glucosamine 6-phosphate | cytosol | 3.5.1.25 | k141_26_63 or k141_78_141 | -
Glucosamine-6-phosphate deaminase | D-Glucosamine 6-phosphate + H2O -> D-Fructose 6-phosphate + Ammonium | cytosol | 3.5.99.6 | k141_77_267 | -
N-Acetylneuraminate lyase | N-Acetylneuraminate -> N-Acetyl-D-mannosamine + Pyruvate | cytosol | 4.1.3.3 | k141_21_77 or k141_64_29 | -
Methylisocitrate lyase | Methylisocitrate <-> Pyruvate + Succinate | cytosol | 4.1.3.30 | - | -
3-oxoacid CoA-transferase (Succinyl-CoA: 3-methylbutanoate) | 3-Methylbutanoic acid + Succinyl-CoA <-> Isovaleryl-CoA + Succinate | cytosol | - | k141_63_11 | -
3-Methylbutanoyl-CoA:(acceptor) 2,3-oxidoreductase | Flavin adenine dinucleotide oxidized + Isovaleryl-CoA <-> 3-Methylbut-2-enoyl-CoA + Flavin adenine dinucleotide reduced | cytosol | 1.3.8.4, 1.3.8.7, 1.3.99.10 | k141_66_28 | -
Propanoyl-CoA: succinate CoA-transferase | Propanoyl-CoA + Succinate -> Propionate (n-C3:0) + Succinyl-CoA | cytosol | 2.8.3.1 | k141_63_11 | -
Acetate-CoA ligase (ADP-forming) | ATP + Coenzyme A + Propionate (n-C3:0) -> ADP + Phosphate + Propanoyl-CoA | cytosol | 6.2.1.13 | k141_80_264 | -
2-methylcitrate synthase | H2O + Oxaloacetate + Propanoyl-CoA -> 2-Methylcitrate + Coenzyme A + H+ | cytosol | 2.3.3.5 | k141_72_302 | -
2-methylcitrate dehydratase | 2-Methylcitrate -> Cis-2-Methylaconitate + H2O | cytosol | 4.2.1.79 | - | -
2-methylisocitrate dehydratase | Cis-2-Methylaconitate + H2O <-> Methylisocitrate | cytosol | 4.2.1.99 | k141_72_304 | -
Phosphate acetyltransferase | Phosphate + Propanoyl-CoA -> Coenzyme A + Propanoyl phosphate | cytosol | 2.3.1.222, 2.3.1.8 | k141_72_157 or k141_80_301 | -
Propionate kinase | ADP + Propanoyl phosphate <-> ATP + Propionate (n-C3:0) | cytosol | 2.7.2.15 | k141_80_300 | -
Methylmalonyl-CoA mutase | Succinyl-CoA -> (S)-Methylmalonyl-CoA | cytosol | - | k141_72_348 | -
Methylmalonyl-CoA decarboxylase | H+ + (S)-Methylmalonyl-CoA -> CO2 + Propanoyl-CoA | cytosol | 4.1.1.41, 4.1.1.9 | k141_35_71 | -
Methylmalonyl-CoA epimerase | (R)-Methylmalonyl-CoA <-> (S)-Methylmalonyl-CoA | cytosol | 5.1.99.1 | k141_26_258 | -
Methylmalonyl-CoA mutase | Succinyl-CoA -> (R)-Methylmalonyl-CoA | cytosol | 5.4.99.2 | k141_72_348 or (k141_72_348 and k141_72_349) | -
Alcohol dehydrogenase (glycerol) | D-Glyceraldehyde + H+ + Nicotinamide adenine dinucleotide - reduced <-> Glycerol + Nicotinamide adenine dinucleotide | cytosol | 1.1.1.21, 1.1.1.72 | k141_58_117 or k141_70_79 | -
Glycerol kinase | ATP + Glycerol -> ADP + Glycerol 3-phosphate + H+ | cytosol | 2.7.1.30 | k141_58_119 | -
Glycerol-3-phosphate dehydrogenase (NADP) | Glycerol 3-phosphate + Nicotinamide adenine dinucleotide phosphate <-> Dihydroxyacetone phosphate + H+ + Nicotinamide adenine dinucleotide phosphate - reduced | cytosol | 1.1.1.94 | k141_72_359 | -
Alkaline phosphatase | Dihydroxyacetone phosphate + H2O -> Dihydroxyacetone + Phosphate | cytosol | 3.1.3.1, 3.1.3.2 | k141_78_118 or k141_80_299 | -
Dihydroxyacetone phosphotransferase | Dihydroxyacetone + Phosphoenolpyruvate -> Dihydroxyacetone phosphate + Pyruvate | cytosol | 2.7.1.121 | k141_48_59 | -
L-fuculose 1-phosphate aldolase | L-Fuculose 1-phosphate <-> Dihydroxyacetone phosphate + L-Lactaldehyde | cytosol | 4.1.2.17 | - | -
Rhamnulose-1-phosphate aldolase | L-Rhamnulose 1-phosphate <-> Dihydroxyacetone phosphate + L-Lactaldehyde | cytosol | 4.1.2.19 | k141_58_119 | -
Tagatose-bisphosphate aldolase | D-Tagatose 1,6-biphosphate <-> Dihydroxyacetone phosphate + Glyceraldehyde 3-phosphate | cytosol | 4.1.2.40 | k141_26_269 | -
Glycerol-3-phosphatase | Glycerol 3-phosphate + H2O -> Glycerol + Phosphate | cytosol | 3.1.3.2, 3.1.3.21 | k141_70_57 | -
Alcohol dehydrogenase (butanol) | Butanol + Nicotinamide adenine dinucleotide <-> Butanal + H+ + Nicotinamide adenine dinucleotide - reduced | cytosol | 1.1.1.- | k141_58_117 | -
Aldehyde dehydrogenase (butanal, NAD) | Butanal + H2O + Nicotinamide adenine dinucleotide -> Butyrate (n-C4:0) + 2 H+ + Nicotinamide adenine dinucleotide - reduced | cytosol | - | - | -
Aldehyde dehydrogenase (propanal, NADP) | H2O + Nicotinamide adenine dinucleotide phosphate + Propanal -> 2 H+ + Nicotinamide adenine dinucleotide phosphate - reduced + Propionate (n-C3:0) | cytosol | - | k141_48_166 | -
Allantoate amidohydrolase | Allantoate + 2 H2O + 2 H+ -> CO2 + 2 Ammonium + (-)-Ureidoglycolate | cytosol | 3.5.3.9 | - | -
L-fucose isomerase | D Arabinose <-> D-Ribulose | cytosol | 5.3.1.3 | k141_58_116 | -
L-arabinose isomerase | L-Arabinose <-> L-Ribulose | cytosol | 5.3.1.4, 5.3.1.5 | - | -
L-ribulokinase (L-ribulose) | ATP + L-Ribulose -> ADP + H+ + L-Ribulose 5-phosphate | cytosol | 2.7.1.16 | k141_65_23 | -
L-ribulose-phosphate 4-epimerase | L-Ribulose 5-phosphate <-> D-Xylulose 5-phosphate | cytosol | 5.1.3.4 | k141_37_8 | -
3,5-cyclic-nucleotide phosphodiesterase | Cyclic diguanosine monophosphate + H2O -> 5-Phosphoguanylyl(3->5)guanosine + H+ | cytosol | - | k141_35_39 or k141_57_122 or k141_58_300 or k141_58_76 or k141_80_206 | -
2,5-diketo-D-gluconate reductase | 2,5-diketo-D-gluconate + H+ + Nicotinamide adenine dinucleotide phosphate - reduced -> 2-Dehydro-L-gulonate + Nicotinamide adenine dinucleotide phosphate | cytosol | - | k141_57_196 or k141_57_197 | -
2-Dehydro-L-gulonate reductase to gluconate (NADH) | 2-Dehydro-L-gulonate + H+ + Nicotinamide adenine dinucleotide - reduced -> D-Gluconate + Nicotinamide adenine dinucleotide | cytosol | - | k141_67_93 | -
2-Dehydro-L-gulonate reductase to gluconate (NADPH) | 2-Dehydro-L-gulonate + H+ + Nicotinamide adenine dinucleotide phosphate - reduced -> D-Gluconate + Nicotinamide adenine dinucleotide phosphate | cytosol | - | k141_67_93 | -
2-dehydro-L-gulonate reductase (NADH) | 2-Dehydro-L-gulonate + H+ + Nicotinamide adenine dinucleotide - reduced -> L-Idonate + Nicotinamide adenine dinucleotide | cytosol | - | k141_67_93 | -
2-dehydro-L-gulonate reductase (NADPH) | 2-Dehydro-L-gulonate + H+ + Nicotinamide adenine dinucleotide phosphate - reduced -> L-Idonate + Nicotinamide adenine dinucleotide phosphate | cytosol | - | k141_67_93 | -
2,5-diketo-D-gluconate reductase (NADH) | 2,5-diketo-D-gluconate + H+ + Nicotinamide adenine dinucleotide - reduced -> 5-Dehydro-D-gluconate + Nicotinamide adenine dinucleotide | cytosol | - | k141_67_93 | -
2,5-diketo-D-gluconate reductase (NADPH) | 2,5-diketo-D-gluconate + H+ + Nicotinamide adenine dinucleotide phosphate - reduced -> 5-Dehydro-D-gluconate + Nicotinamide adenine dinucleotide phosphate | cytosol | 1.1.1.215 | k141_67_93 | -
Deoxyribokinase | ATP + Deoxyribose -> 2-Deoxy-D-ribose 5-phosphate + ADP + H+ | cytosol | 2.7.1.15 | k141_26_305 | -
Deoxyribose-phosphate aldolase | 2-Deoxy-D-ribose 5-phosphate -> Acetaldehyde + Glyceraldehyde 3-phosphate | cytosol | 4.1.2.4 | k141_58_18 | -
Aldehyde dehydrogenase (acetaldehyde, NADP) | Acetaldehyde + H2O + Nicotinamide adenine dinucleotide phosphate -> Acetate + 2 H+ + Nicotinamide adenine dinucleotide phosphate - reduced | cytosol | 1.2.1.-, 1.2.1.4, 1.2.1.5 | k141_21_29 or k141_48_166 | -
D(-)-tartrate dehydratase | D-tartrate -> H2O + Oxaloacetate | cytosol | 4.2.1.81 | k141_80_145 | -
D-fructose 1-phosphate phosphatase | D-Fructose 1-phosphate + H2O -> D-Fructose + Phosphate | cytosol | - | k141_58_69 or k141_70_57 | -
L-fucose isomerase | L-Fucose <-> L-fuculose | cytosol | 5.3.1.3 | k141_58_116 | -
L-fuculokinase | ATP + L-fuculose -> ADP + L-Fuculose 1-phosphate + H+ | cytosol | 2.7.1.51 | - | -
Beta-fructofuranosidase | H2O + Sucrose 6-phosphate -> D-Fructose + D-Glucose 6-phosphate | cytosol | 3.2.1.26 | k141_26_307 or k141_63_86 | -
Aldose-1-epimerase | Beta D-Galactose -> D-Galactose | periplasm | 5.1.3.3 | k141_58_203 | -
A-galactosidase (melibiose) | H2O + Melibiose -> D-Galactose + D-Glucose | cytosol | 3.2.1.22 | k141_77_56 or k141_80_239 | -
Galactokinase | ATP + D-Galactose <-> ADP + Alpha-D-Galactose 1-phosphate + H+ | cytosol | 2.7.1.6 | k141_21_21 | -
Glycolate oxidase | Glycolate + Menaquinone 8 -> Glyoxylate + Menaquinol 8 | cytosol | - | - | -
Glucuronate isomerase (D-galacturonate) | D-Galacturonate <-> D-Tagaturonate | cytosol | 5.3.1.12 | k141_65_53 | -
Hydroxypyruvate isomerase | Hydroxypyruvate <-> 2-Hydroxy-3-oxopropanoate | cytosol | 5.3.1.22 | - | -
Hydroxypyruvate reductase (NADH) | H+ + Hydroxypyruvate + Nicotinamide adenine dinucleotide - reduced -> (R)-Glycerate + Nicotinamide adenine dinucleotide | cytosol | 1.1.1.26, 1.1.1.29, 1.1.1.81 | k141_42_11 or k141_58_89 or k141_62_18 or k141_67_93 | -
Hydroxypyruvate reductase (NADPH) | H+ + Hydroxypyruvate + Nicotinamide adenine dinucleotide phosphate - reduced -> (R)-Glycerate + Nicotinamide adenine dinucleotide phosphate | cytosol | 1.1.1.79, 1.1.1.81 | k141_58_89 or k141_62_18 or k141_67_93 | -
B-galactosidase | H2O + Lactose -> D-Galactose + D-Glucose | cytosol | 3.2.1.108, 3.2.1.23 | k141_26_216 or k141_53_39 or k141_80_85 | -
B-galactosidase | H2O + Lactose -> D-Galactose + D-Glucose | periplasm | 3.2.1.108, 3.2.1.23 | k141_53_39 or k141_58_240 | -
Malate decarboxylating oxidoreductase (decarboxylating) | D-Malate + Nicotinamide adenine dinucleotide -> CO2 + Nicotinamide adenine dinucleotide - reduced + Pyruvate | cytosol | 1.1.1.83 | k141_66_87 | -
Mannonate oxidoreductase | D-Mannonate + Nicotinamide adenine dinucleotide <-> D-Fructuronate + H+ + Nicotinamide adenine dinucleotide - reduced | cytosol | 1.1.1.57 | - | -
Glucuronate isomerase (D-glucuronate) | D-Glucuronate <-> D-Fructuronate | cytosol | 5.3.1.12 | k141_65_53 | -
2-O-alpha-mannosyl-6-phosphate-D-glycerate hydrolase | H2O + 2(alpha-D-Mannosyl-6-phosphate)-D-glycerate -> (R)-Glycerate + D-Mannose 6-phosphate | cytosol | 3.2.1.170 | k141_58_191 | -
Mannose 6-phosphate phosphatase | H2O + D-Mannose 6-phosphate -> D-Mannose + Phosphate | cytosol | - | k141_58_69 or k141_70_57 | -
Hexokinase (D-mannose:ATP) | ATP + D-Mannose -> ADP + H+ + D-Mannose 6-phosphate | cytosol | 2.7.1.1, 2.7.1.7 | k141_19_2 | -
Phosphomannomutase | D-Mannose 1-phosphate <-> D-Mannose 6-phosphate | cytosol | 5.4.2.8 | k141_35_3 or k141_37_12 or k141_67_112 | -
1-O-Methyl-Beta-D-glucuronidase | H2O + 1-O-methyl-Beta-D-glucuronate -> D-Glucuronate + Methanol | cytosol | - | k141_62_20 | -
Alcohol dehydrogenase (methanol) | Methanol + Nicotinamide adenine dinucleotide <-> Formaldehyde + H+ + Nicotinamide adenine dinucleotide - reduced | cytosol | 1.1.1.244 | k141_58_117 or k141_70_104 or k141_70_79 | -
D-mannonate hydrolyase | D-Mannonate -> 2-Dehydro-3-deoxy-D-gluconate + H2O | cytosol | 4.2.1.8 | k141_58_49 | -
2-dehydro-3-deoxygluconokinase | 2-Dehydro-3-deoxy-D-gluconate + ATP -> 2-Dehydro-3-deoxy-D-gluconate 6-phosphate + ADP + H+ | cytosol | 2.7.1.178, 2.7.1.45 | k141_48_215 | -
2-Oxobutanoate formate lyase | 2-Oxobutanoate + Coenzyme A -> Formate + Propanoyl-CoA | cytosol | 2.3.1.54 | k141_53_49 or k141_53_50 or k141_70_33 or (k141_53_49 and k141_53_50) or (k141_70_33 and k141_70_34) | -
Phosphofructokinase | ATP + D-Tagatose 6-phosphate -> ADP + H+ + D-Tagatose 1,6-biphosphate | cytosol | 2.7.1.11, 2.7.1.144, 2.7.1.56 | k141_58_84 or k141_72_298 | -
Propane-1,2-diol:NADP+ 1-oxidoreductase | H+ + D-Lactaldehyde + Nicotinamide adenine dinucleotide phosphate - reduced -> (R)-Propane-1,2-diol + Nicotinamide adenine dinucleotide phosphate | cytosol | 1.1.1 | k141_57_197 or k141_85_6 | -
Phosphopentomutase | Alpha-D-Ribose 1-phosphate <-> Alpha-D-Ribose 5-phosphate | cytosol | 5.4.2.2, 5.4.2.7 | k141_37_12 or k141_67_112 | -
Ribose 5-phosphate phosphatase | H2O + Alpha-D-Ribose 5-phosphate -> Phosphate + D-Ribose | cytosol | - | k141_58_69 or k141_70_57 | -
Ribokinase | ATP + D-Ribose -> ADP + H+ + Alpha-D-Ribose 5-phosphate | cytosol | 2.7.1.15 | k141_26_305 | -
L-rhamnose isomerase | L-Rhamnose <-> L-Rhamnulose | cytosol | 5.3.1.14 | - | -
Rhamnulokinase | ATP + L-Rhamnulose -> ADP + H+ + L-Rhamnulose 1-phosphate | cytosol | 2.7.1.5 | k141_58_119 | -
Sucrose hydrolyzing enzyme | H2O + Sucrose -> D-Fructose + D-Glucose | cytosol | 2.4.1.10, 2.4.1.4, 2.4.1.9, 3.2.1.10, 3.2.1.20, 3.2.1.26, 3.2.1.48 | k141_26_180 or k141_63_86 | -
Trehalose-6-phosphate hydrolase | H2O + Alpha,alpha'-Trehalose 6-phosphate -> D-Glucose 6-phosphate + D-Glucose | cytosol | 3.2.1.122, 3.2.1.93 | k141_26_232 or k141_26_265 or k141_26_273 | -
UDP-N-acetyl-D-glucosamine pyrophosphohydrolase (periplasm) | H2O + UDP-N-acetyl-D-glucosamine -> N-Acetyl-D-glucosamine 1-phosphate + 2 H+ + UMP | periplasm | 3.6.1.45 | k141_80_225 | -
N-acetyl-D-glucosamine 1-phosphatase (periplasm) | N-Acetyl-D-glucosamine 1-phosphate + H2O -> N-Acetyl-D-glucosamine + Phosphate | periplasm | 3.1.3.10 | - | -
Acyl-CoA dehydrogenase (pentanoyl-CoA) | Flavin adenine dinucleotide oxidized + Pentanoyl-CoA <-> Flavin adenine dinucleotide reduced + Pent-2-enoyl-CoA | cytosol | - | k141_66_28 | -
Xylose isomerase | D-Xylose <-> D-Xylulose | cytosol | 5.3.1.5 | k141_65_24 | -
Xylulokinase | ATP + D-Xylulose -> ADP + H+ + D-Xylulose 5-phosphate | cytosol | 2.7.1.17 | k141_65_23 | -
Phenylacetate-CoA ligase | ATP + Coenzyme A + Phenylacetic acid -> AMP + Phenylacetyl-CoA + Diphosphate | cytosol | 6.2.1.30 | k141_48_129 | -
Phenylacetyl-CoA thioesterase | H2O + Phenylacetyl-CoA -> Coenzyme A + H+ + Phenylacetic acid | cytosol | - | - | -

Genes: k141_77_134, k141_48_166, k141_67_93, k141_27_6, k141_26_180, k141_26_265, k141_80_264, k141_58_272, k141_21_77, k141_64_29, k141_26_63, k141_78_141, k141_58_117, k141_70_104, k141_70_79, k141_21_29, k141_78_118, k141_80_299, k141_72_392, k141_58_116, k141_35_39, k141_57_122, k141_58_300, k141_58_76, k141_80_206, k141_48_215, k141_48_59, k141_57_196, k141_57_197, k141_26_305, k141_58_18, k141_80_145, k141_58_69, k141_70_57, k141_26_307, k141_63_86, k141_72_359, k141_77_267, k141_21_21, k141_58_203, k141_77_56, k141_80_239, k141_58_119, k141_58_102, k141_65_53, k141_19_2, k141_21_76, k141_42_11, k141_58_89, k141_62_18, k141_26_216, k141_53_39, k141_80_85, k141_58_240, k141_66_87, k141_21_24, k141_48_92, k141_78_82, k141_58_191, k141_66_28, k141_72_302, k141_62_20, k141_72_304, k141_48_235, k141_35_71, k141_26_258, k141_72_348, k141_72_349, k141_58_49, k141_26_232, k141_53_49, k141_53_50, k141_70_33, k141_70_34, k141_63_11, k141_48_129, k141_58_84, k141_72_298, k141_37_12, k141_58_142, k141_67_112, k141_72_362, k141_85_48, k141_35_3, k141_80_300, k141_85_6, k141_72_157, k141_80_301, k141_65_23, k141_37_8, k141_26_269, k141_26_273, k141_80_225, k141_35_5, k141_48_101, k141_57_123, k141_66_83, k141_77_85, k141_78_34, k141_65_24

Subsystem: Alternate Carbon Metabolism